EMBL GEMs Prevotella timonensis 4401737 DSM 22865 JCM 15640: Transport, Outer Membrane
Organism: Prevotella timonensis 4401737 DSM 22865 JCM 15640
9 reactions and 2 genes.
The model file names no subsystems; reactions are grouped by the subsystem or pathway that their identifiers have in BiGG, VMH, KEGG or MetaCyc, so a group may be only a fragment of its pathway.

reaction | equation | compartment | EC | gene rule | PMID
14GLUCANtexi: 1,4-alpha-D-glucan transport via diffusion (extracellular to periplasm) irreversible | 1,4-alpha-D-glucan [extracellular space] -> 1,4-alpha-D-glucan [periplasm] | several | 2.4.1.161 | - | -
4HBZtex: 4-Hydroxybenzoate transport (extracellular) | 4-Hydroxybenzoate [extracellular space] <-> 4-Hydroxybenzoate [periplasm] | several | - | BN35_RS01400 | -
FEENTERtonex: Fe-enterobactin transport via ton system (extracellular) | Fe-enterobactin [extracellular space] + H+ [periplasm] -> H+ [cytosol] + Fe-enterobactin [periplasm] | several | - | - | -
GUAtex: Guanine transport via diffusion (extracellular to periplasm) | Guanine [extracellular space] <-> Guanine [periplasm] | several | - | BN35_RS01400 | -
HPAtex: 4-hydroxyphenylacetate transport via diffusion (extracellular to periplasm) | 4-Hydroxyphenylacetate [extracellular space] <-> 4-Hydroxyphenylacetate [periplasm] | several | - | BN35_RS04645 | -
INStex: Inosine transport via diffusion (extracellular to periplasm) | Inosine [extracellular space] <-> Inosine [periplasm] | several | - | - | -
K2L4Atex: KDO(2)-lipid IV A transport via vector (periplasm to extracellular) | KDO(2)-lipid IV(A) [periplasm] -> KDO(2)-lipid IV(A) [extracellular space] | several | - | - | -
SALCHS4FEtonex: Salmochelin S4 Fe III transport via ton system extracellular | H+ [periplasm] + Salmochelin-S4-Fe-III [extracellular space] -> H+ [cytosol] + Salmochelin-S4-Fe-III [periplasm] | several | - | - | -
TOLtex: Toluene  outer membrane porin transport | Toluene [extracellular space] <-> Toluene [periplasm] | several | - | BN35_RS01400 | -